Alternate Carbon and Nitrogen source, Amines and Polyamines Metabolism in an organism or community that the file does not name
Subsystem of SRR9219985.asm1 (Gibbons-Lab/2021_microbiome_course_data), a genome-scale metabolic model of an organism or community that the file does not name. It holds 20 reactions and 13 genes.
The model file names no subsystems; reactions are grouped by the subsystem or pathway that their identifiers have in BiGG, VMH, KEGG or MetaCyc, so a group may be only a fragment of its pathway.

reaction | equation | compartment | EC | gene rule | PMID
Betaine-aldehyde dehydrogenase | Betaine aldehyde + H2O + NADP+ -> Glycine betaine + 2 H+ + NADPH | cytosol | 1.2.1.8 | k141_132_7 | -
CHOLINE-SULFATASE-RXN | Choline sulfate + H2O -> Choline + H+ + Sulfate | cytosol | 3.1.6.6 | k141_149_131 | -
Creatinase | Creatine cytosol + H2O -> Sarcosine + Urea | cytosol | - | k141_71_54 | -
Dimethylglycine dehydrogenase | N,N-Dimethylglycine + H2O + NAD+ <-> Formaldehyde + H+ + NADH + Sarcosine | cytosol | - | k141_0_39 and k141_210_186 | -
Sarcosine oxidase  tetrahydrofolate dependent | O2 + Sarcosine + 5,6,7,8-Tetrahydrofolate -> Glycine + Hydrogen peroxide + 5,10-Methylenetetrahydrofolate | cytosol | - | k141_251_54 | -
Carnitine 3 dehydrogenase | L-Carnitine + NAD+ -> 3 dehydrocarnitine + H+ + NADH | cytosol | - | - | -
3 oxoacid CoA transferase  Succinyl CoA dehydrocarnitine | 3 dehydrocarnitine + Succinyl-CoA -> 3 dehydrocarnitine coenzyme A + Succinate | cytosol | - | k141_278_33 and k141_278_34 | -
Glycine betaine CoA C acetyltransferase | CoA + 3 dehydrocarnitine coenzyme A <-> Acetyl-CoA + Glycine betaine coenzyme A | cytosol | - | k141_189_23 | -
Glycine betaine CoA thioesterase | Glycine betaine coenzyme A + H2O -> CoA + Glycine betaine + H+ | cytosol | - | - | -
Gamma glutamyl delta amino valeric acid hydrolase | Gamma glutamyl gamma delta Aminovalerate acid + H2O -> 5-Aminopentanoate + L-Glutamate | cytosol | - | k141_12_54 | -
Gamma glutamyl cadaverine synthase | 1,5-Diaminopentane + ATP + L-Glutamate -> ADP + Gamma glutamyl cadaverine synthase + H+ + Phosphate | cytosol | - | k141_12_53 | -
Gamma glutamyl cadaverine oxidase | Gamma glutamyl cadaverine synthase + H2O + O2 -> Gamma glutamyl delta Aminopentanal + Hydrogen peroxide + Ammonium | cytosol | - | k141_12_57 | -
Gamma glutamyl delta aminovalerate dehydrogenase | Gamma glutamyl delta Aminopentanal + H2O + NAD+ <-> Gamma glutamyl gamma delta Aminovalerate acid + 2 H+ + NADH | cytosol | - | k141_12_56 | -
Gamma glutamyl diaminopropane synthase | 1 3 Diaminopropane + ATP + L-Glutamate -> ADP + Gamma glutamyl diaminopropane + H+ + Phosphate | cytosol | - | k141_12_53 | -
Gamma glutamyl diaminopropane oxidase | Gamma glutamyl diaminopropane + H2O + O2 -> Gamma glutamyl beta Aminopropion aldehyde + Hydrogen peroxide + Ammonium | cytosol | - | k141_12_57 | -
Gamma glutamyl beta aminopropionate dehydrogenase | Gamma glutamyl beta Aminopropion aldehyde + H2O + NAD+ <-> Gamma glutamyl gamma beta Aminopropionate + 2 H+ + NADH | cytosol | - | k141_12_56 | -
Gamma glutamyl beta aminopropionic acid hydrolase | Gamma glutamyl gamma beta Aminopropionate + H2O -> Beta-Alanine + L-Glutamate | cytosol | - | k141_12_54 | -
Gamma glutamyl spermidine synthase | ATP + L-Glutamate + Spermidine -> ADP + Gamma glutamyl spermidine + H+ + Phosphate | cytosol | - | k141_12_53 | -
Gamma glutamyl spermidine oxidase | Gamma glutamyl spermidine + H2O + O2 -> 1 3 Diaminopropane + Gamma-glutamyl-gamma-butyraldehyde + Hydrogen peroxide | cytosol | - | k141_12_57 | -
Gamma glutamyl gamma aminobutyric acid dehydrogenase | Gamma-glutamyl-gamma-butyraldehyde + H2O + NAD+ <-> Gamma-glutamyl-gamma aminobutyric acid + 2 H+ + NADH | cytosol | - | k141_12_56 | -

Genes: k141_132_7, k141_149_131, k141_71_54, k141_0_39, k141_210_186, k141_12_54, k141_12_56, k141_12_57, k141_12_53, k141_189_23, k141_278_33, k141_278_34, k141_251_54